Phenylalanine, tyrosine and tryptophan biosynthesis in an organism or community that the file does not name
Subsystem of SRR9222398.asm1 (Gibbons-Lab/2021_microbiome_course_data), a genome-scale metabolic model of an organism or community that the file does not name. It holds 5 reactions and 3 genes.
The model file names no subsystems; reactions are grouped by the subsystem or pathway that their identifiers have in BiGG, VMH, KEGG or MetaCyc, so a group may be only a fragment of its pathway.

1. ARNO
   L-Arogenate + Nicotinamide adenine dinucleotide -> CO2 + H+ + Nicotinamide adenine dinucleotide - reduced + L-Tyrosine  (cytosol)
   Genes: k141_67_25

2. L-Arogenate hydro-lyase, EC 4.2.1.51, 4.2.1.91
   L-Arogenate -> CO2 + H2O + L-Phenylalanine  (cytosol)
   Genes: k141_67_32

3. C4HP
   3-(4-Hydroxyphenyl)pyruvate + H+ <-> 4-Hydroxyphenylacetaldehyde + CO2  (cytosol)

4. Quinate dehydrogenase  NADP
   Nicotinamide adenine dinucleotide phosphate + Quinate <-> 3-Dehydroquinate + H+ + Nicotinamide adenine dinucleotide phosphate - reduced  (cytosol)
   Genes: k141_67_29

5. SKDH_1
   3-Dehydroshikimate + H+ + Nicotinamide adenine dinucleotide - reduced -> Nicotinamide adenine dinucleotide + Shikimate  (cytosol)
   Genes: k141_67_29

Genes: k141_67_25, k141_67_32, k141_67_29